# Cardiolipin Biosynthesis CL(13:0/a-17:0/i-21:0/23:0) (SMP0624210)

Organism: Rattus norvegicus
Category: Metabolite Pathway / Metabolic
Propagated by homology from SMP0196918

## Description
Cardiolipin (CL) is an important component of the inner mitochondrial membrane where it constitutes about 20% of the total lipid composition. It is essential for the optimal function of numerous enzymes that are involved in mitochondrial energy metabolism (Wikipedia). Cardiolipin biosynthesis occurs mainly in the mitochondria, but there also exists an alternative synthesis route for CDP-diacylglycerol that takes place in the endoplasmic reticulum. This second route may supplement this pathway. All membrane-localized enzymes are coloured dark green in the image. First, dihydroxyacetone phosphate (or glycerone phosphate) from glycolysis is used by the cytosolic enzyme glycerol-3-phosphate dehydrogenase [NAD(+)] to synthesize sn-glycerol 3-phosphate. Second, the mitochondrial outer membrane enzyme glycerol-3-phosphate acyltransferase esterifies an acyl-group to the sn-1 position of sn-glycerol 3-phosphate to form 1-acyl-sn-glycerol 3-phosphate (lysophosphatidic acid or LPA). Third, the enzyme 1-acyl-sn-glycerol-3-phosphate acyltransferase converts LPA into phosphatidic acid (PA or 1,2-diacyl-sn-glycerol 3-phosphate) by esterifying an acyl-group to the sn-2 position of the glycerol backbone. PA is then transferred to the inner mitochondrial membrane to continue cardiolipin synthesis. Fourth, magnesium-dependent phosphatidate cytidylyltransferase catalyzes the conversion of PA into CDP-diacylglycerol. Fifth, CDP-diacylglycerol--glycerol-3-phosphate 3-phosphatidyltransferase synthesizes phosphatidylglycerophosphate (PGP). Sixth, phosphatidylglycerophosphatase and protein-tyrosine phosphatase dephosphorylates PGP to form phosphatidylglycerol (PG). Last, cardiolipin synthase catalyzes the synthesis of cardiolipin by transferring a phosphatidyl group from a second CDP-diacylglycerol to PG. It requires a divalent metal cation cofactor.

## References
PMID 15057822, PMID 22673903, PMID 15489334, PMID 15632090